One subsystem of iGC535_Chlorobenzene (abzuniga22/gem3), a genome-scale metabolic model of Nitrosomonas europaea: 3 reactions and 3 genes.

1. Isoleucyl-tRNA synthetase, EC 6.1.1.5
   ATP + L-Isoleucine + TRNA(Ile) → AMP + L-Isoleucyl-tRNA(Ile) + Diphosphate  (cytosol)
   Genes: ALW85_RS05955

2. Leucyl-tRNA synthetase, EC 6.1.1.4
   ATP + L-Leucine + TRNA(Leu) → AMP + L-Leucyl-tRNA(Leu) + Diphosphate  (cytosol)
   Genes: ALW85_RS05905

3. Valyl-tRNA synthetase, EC 6.1.1.9
   ATP + TRNA(Val) + L-Valine → AMP + Diphosphate + L-Valyl-tRNA(Val)  (cytosol)
   Genes: ALW85_RS02345

Genes: ALW85_RS05955, ALW85_RS05905, ALW85_RS02345

Subsystem: Aminoacyl-tRNA biosynthesis